superpathway of glucose and xylose degradation in Limosilactobacillus reuteri
Subsystem of Lreu_ra_me (Lactobacillus_reuteri_MM41A_GEM), a genome-scale metabolic model of Limosilactobacillus reuteri. It holds 6 reactions and 12 genes.

reaction | equation | compartment | EC | gene rule | PMID
L-LACTATE-DEHYDROGENASE-RXN: L-lactate dehydrogenase | (S)-lactate + NAD+ ⇌ NADH + H+ + pyruvate | unknownCompartment1 | - | MBLCLPDI_00210 or MBLCLPDI_00803 or MBLCLPDI_00993 or MBLCLPDI_01407 or MBLCLPDI_01545 or MBLCLPDI_02068 | -
DLACTDEHYDROGNAD-RXN: D-lactate dehydrogenase | NADH + H+ + pyruvate → (R)-lactate + NAD+ | unknownCompartment1 | - | MBLCLPDI_00768 or MBLCLPDI_01848 | -
GAPOXNPHOSPHN-RXN: glyceraldehyde-3-phosphate dehydrogenase;NAD-dependent glyceraldehyde-3-phosphate dehydrogenase;NAD+-dependent glyceraldehyde-3-phosphate dehydrogenase;glyceraldehyde 3-phosphate dehydrogenase | D-glyceraldehyde 3-phosphate + NAD+ + phosphate ⇌ 3-phospho-D-glyceroyl-phosphate + NADH + H+ | unknownCompartment1 | - | MBLCLPDI_00426 | -
PHOSGLYPHOS-RXN: phosphoglycerate kinase;3-phosphoglycerate kinase | ATP + 3-phospho-D-glycerate ⇌ ADP + 3-phospho-D-glyceroyl-phosphate | unknownCompartment1 | - | MBLCLPDI_00427 | -
2PGADEHYDRAT-RXN: enolase;phosphoglycerate enolase;phosphopyruvate hydratase | 2-phospho-D-glycerate ⇌ phosphoenolpyruvate + H2O | unknownCompartment1 | - | MBLCLPDI_00429 | -
PEPDEPHOS-RXN: pyruvate kinase | ADP + phosphoenolpyruvate + H+ → ATP + pyruvate | unknownCompartment1 | - | MBLCLPDI_00839 | -